Exchange and demand reactions in Listeria monocytogenes serotype 4b str. 02-6679
Subsystem of 1196174.3 (emmamglass/PATHGENN), a genome-scale metabolic model of Listeria monocytogenes serotype 4b str. 02-6679. It holds 48 reactions.

Boundary reactions, extracellular, both ways: BIOT; Phosphate; H2O; Thyminose; L-Valine; Co2+; PAN; Sulfate; L-Methionine; L-Histidine; Thiamin; Pyridoxol; Nicotinamide; L-Cysteine; Mn2+; Folate; Na+; Cl-; Trithionate; L-Tryptophan; Mg; Deoxycytidine; Nitrate; L-Tyrosine; Deoxyadenosine; K+; Ca2+; Riboflavin; Fe2+; L-Leucine; L-Proline; L-Phenylalanine; H+; Nitrite; Menaquinol 8; L-Alanine; L-Arginine; L-Asparagine; L-Aspartate; L-Glutamine; L-Glutamate; Glycine; L-Isoleucine; L-Lysine; L-Serine; L-Threonine; D-Glucose.
Boundary reactions, cytosol, leaves the system: Biomass.